# Cardiolipin Biosynthesis CL(16:1(9Z)/18:2(9Z,12Z)/20:4(5Z,8Z,11Z,14Z)/16:1(9Z)) (SMP0077955, PW078971)

Organism: Bos taurus
Category: Metabolite Pathway / Metabolic
Propagated by homology from SMP0027757

## Steps
1. NADH + Dihydroxyacetone phosphate + Hydrogen Ion => NAD + Glycerol 3-phosphate; enzyme: Glycerol-3-phosphate dehydrogenase [NAD(+)], cytoplasmic (GPD1)
2. Palmitoleyl-CoA + Glycerol 3-phosphate => Coenzyme A + LPA(16:1(9Z)/0:0); enzyme: Dihydroxyacetone phosphate acyltransferase (GNPAT)
3. Linoleoyl-CoA + LPA(16:1(9Z)/0:0) => Coenzyme A + PA(16:1(9Z)/18:2(9Z,12Z)); enzyme: 1-acyl-sn-glycerol-3-phosphate acyltransferase delta (AGPAT4)
4. Transport: PA(16:1(9Z)/18:2(9Z,12Z)) [Mitochondrial Outer Membrane] => PA(16:1(9Z)/18:2(9Z,12Z)) [Mitochondrial Inner Membrane]
5. PA(16:1(9Z)/18:2(9Z,12Z)) + Cytidine triphosphate => Pyrophosphate + CDP-DG(16:1(9Z)/18:2(9Z,12Z)); enzyme: Phosphatidate cytidylyltransferase 2 (CDS2); EC 2.7.7.41
6. CDP-DG(16:1(9Z)/18:2(9Z,12Z)) + Glycerol 3-phosphate => Cytidine monophosphate + PGP(16:1(9Z)/18:2(9Z,12Z)); enzyme: CDP-diacylglycerol--glycerol-3-phosphate 3-phosphatidyltransferase, mitochondrial (PGS1); EC 2.7.8.5
7. Water + PGP(16:1(9Z)/18:2(9Z,12Z)) => PG(16:1(9Z)/18:2(9Z,12Z)) + Phosphate; enzyme: Protein tyrosine phosphatase, mitochondrial 1 (PTPMT1)
8. PG(16:1(9Z)/18:2(9Z,12Z)) + CDP-DG(20:4(5Z,8Z,11Z,14Z)/16:1(9Z)) => Cytidine monophosphate + CL(16:1(9Z)/18:2(9Z,12Z)/20:4(5Z,8Z,11Z,14Z)/16:1(9Z)); enzyme: CRLS1 protein (CRLS1)

## Linked pathways
Glycolysis via Dihydroxyacetone phosphate

## Proteins
Glycerol-3-phosphate dehydrogenase [NAD(+)], cytoplasmic (GPD1, Q5EA88); Phosphatidate cytidylyltransferase 2 (CDS2, A0JNC1); Dihydroxyacetone phosphate acyltransferase (GNPAT, A4IF87); CDP-diacylglycerol--glycerol-3-phosphate 3-phosphatidyltransferase, mitochondrial (PGS1, Q2KJ28); CRLS1 protein (CRLS1, A5PJS7); Protein tyrosine phosphatase, mitochondrial 1 (PTPMT1, Q2NKZ7); 1-acyl-sn-glycerol-3-phosphate acyltransferase delta (AGPAT4, Q5E9R2)

## Metabolites
CDP-DG(16:1(9Z)/18:2(9Z,12Z)); CDP-DG(20:4(5Z,8Z,11Z,14Z)/16:1(9Z)); CL(16:1(9Z)/18:2(9Z,12Z)/20:4(5Z,8Z,11Z,14Z)/16:1(9Z)); Coenzyme A; Cytidine monophosphate; Cytidine triphosphate; Dihydroxyacetone phosphate; Glycerol 3-phosphate; Hydrogen Ion; LPA(16:1(9Z)/0:0); Linoleoyl-CoA; NAD; NADH; PA(16:1(9Z)/18:2(9Z,12Z)); PG(16:1(9Z)/18:2(9Z,12Z)); PGP(16:1(9Z)/18:2(9Z,12Z)); Palmitoleyl-CoA; Phosphate; Pyrophosphate; Water

## Summary
Cardiolipin (CL) is an important component of the inner mitochondrial membrane where it constitutes about 20% of the total lipid composition. It is essential for the optimal function of numerous enzymes that are involved in mitochondrial energy metabolism. (Wikipedia) Cardiolipin biosynthesis occurs mainly in the mitochondria, but there also exists an alternative synthesis route for CDP-diacylglycerol that takes place in the endoplasmic reticulum. This second route may supplement this pathway. All membrane-localized enzymes are coloured dark green in the image. First, dihydroxyacetone phosphate (or glycerone phosphate) from glycolysis is used by the cytosolic enzyme glycerol-3-phosphate dehydrogenase [NAD(+)] to synthesize sn-glycerol 3-phosphate. Second, the mitochondrial outer membrane enzyme glycerol-3-phosphate acyltransferase esterifies an acyl-group to the sn-1 position of sn-glycerol 3-phosphate to form 1-acyl-sn-glycerol 3-phosphate (lysophosphatidic acid or LPA). Third, the enzyme 1-acyl-sn-glycerol-3-phosphate acyltransferase converts LPA into phosphatidic acid (PA or 1,2-diacyl-sn-glycerol 3-phosphate) by esterifying an acyl-group to the sn-2 position of the glycerol backbone. PA is then transferred to the inner mitochondrial membrane to continue cardiolipin synthesis. Fourth, magnesium-dependent phosphatidate cytidylyltransferase catalyzes the conversion of PA into CDP-diacylglycerol. Fifth, CDP-diacylglycerol--glycerol-3-phosphate 3-phosphatidyltransferase synthesizes phosphatidylglycerophosphate (PGP). Sixth, phosphatidylglycerophosphatase and protein-tyrosine phosphatase dephosphorylates PGP to form phosphatidylglycerol (PG). Last, cardiolipin synthase catalyzes the synthesis of cardiolipin by transferring a phosphatidyl group from a second CDP-diacylglycerol to PG. It requires a divalent metal cation cofactor.

## References
PMID 22409430, PMID 16305752, PMID 19393038